A KEGG organism pathway
Organism: Mycobacterium tuberculosis EAI5 (Prokaryotes > Bacteria > Actinomycetota > Mycobacterium)
Genes are placed on KEGG's reference pathway by orthology. The organism may not use every step.

Reactions:
* 5'-Deoxy-5-fluorocytidine => Doxifluridine (JP19/INN). 5'-Deoxy-5-fluorocytidine + H2O <=> 5'-Deoxy-5-fluorouridine + Ammonia (R08221, EC 3.5.4.5). Catalysed by cytidine deaminase: M943_17135.
* Doxifluridine (JP19/INN) => Fluorouracil (JP19/USP/INN). 5'-Deoxy-5-fluorouridine + Orthophosphate <=> 5-FU + 5-Deoxyribose-1-phosphate (R08222, EC 2.4.2.4). Catalysed by thymidine phosphorylase: M943_17130.
* 5-Fluorodeoxyuridine diphosphate => 5-Fluorodeoxyuridine triphosphate. ATP + 5-Fluorodeoxyuridine diphosphate <=> ADP + 5-Fluorodeoxyuridine triphosphate (R11895, EC 2.7.4.6). Catalysed by nucleoside-diphosphate kinase: M943_12640.
* 5-Fluorodeoxyuridine triphosphate => 5-Fluorodeoxyuridine monophosphate. 5-Fluorodeoxyuridine triphosphate + H2O <=> 5-Fluorodeoxyuridine monophosphate + Diphosphate (R11896, EC 3.6.1.23). Catalysed by dUTP diphosphatase: M943_13945.
* 5-Fluorouridine diphosphate => 5-Fluorouridine triphosphate. ATP + 5-Fluorouridine diphosphate <=> ADP + 5-Fluorouridine triphosphate (R11894, EC 2.7.4.6). Catalysed by nucleoside-diphosphate kinase: M943_12640.
* Fluorouracil (JP19/USP/INN) <=> Floxuridine (USP/INN). 5-FU + 2-Deoxy-D-ribose 1-phosphate <=> 5-Fluorodeoxyuridine + Orthophosphate (R08230, EC 2.4.2.4). Catalysed by thymidine phosphorylase: M943_17130.
* 6-Methylmercaptopurine => 6-Methylthiopurine 5'-monophosphate ribonucleotide. 6-Methylmercaptopurine + 5-Phospho-alpha-D-ribose 1-diphosphate <=> 6-Methylthiopurine 5'-monophosphate ribonucleotide + Diphosphate (R08238, EC 2.4.2.8). Catalysed by hypoxanthine phosphoribosyltransferase: M943_18610.
* Mercaptopurine (INN) => 6-Thioinosine-5'-monophosphate. 6-Mercaptopurine + 5-Phospho-alpha-D-ribose 1-diphosphate <=> 6-Thioinosine-5'-monophosphate + Diphosphate (R08237, EC 2.4.2.8). Catalysed by hypoxanthine phosphoribosyltransferase: M943_18610.
* 6-Thioinosine-5'-monophosphate => 6-Thioxanthine 5'-monophosphate. 6-Thioinosine-5'-monophosphate + NAD+ + H2O <=> 6-Thioxanthine 5'-monophosphate + NADH + H+ (R08240, EC 1.1.1.205). Catalysed by IMP dehydrogenase: M943_17580, M943_17585.
* 6-Thioxanthine 5'-monophosphate => 6-Thioguanosine monophosphate. 6-Thioxanthine 5'-monophosphate + ATP + L-Glutamine + H2O <=> 6-Thioguanosine monophosphate + AMP + Diphosphate + L-Glutamate (R08244, EC 6.3.5.2). Catalysed by GMP synthase (glutamine-hydrolysing): guaA (M943_17510).
* 6-Mercaptopurine ribonucleoside triphosphate => 6-Thioinosine-5'-monophosphate. 6-Mercaptopurine ribonucleoside triphosphate + H2O <=> 6-Thioinosine-5'-monophosphate + Diphosphate (R08243, EC 3.6.1.66). Catalysed by XTP/dITP diphosphohydrolase: M943_07030.
* Tioguanine (INN) => 6-Thioguanosine monophosphate. Thioguanine + 5-Phospho-alpha-D-ribose 1-diphosphate <=> 6-Thioguanosine monophosphate + Diphosphate (R08245, EC 2.4.2.8). Catalysed by hypoxanthine phosphoribosyltransferase: M943_18610.
* Isoniazid (JP19/USP/INN) => N-Acetylisoniazid. Acetyl-CoA + Isoniazid <=> CoA + N-Acetylisoniazid (R08248, EC 2.3.1.5). Catalysed by arylamine N-acetyltransferase: M943_18330.
* Acetylhydrazine => N,N'-Diacetylhydrazine. Acetyl-CoA + Acetylhydrazine <=> CoA + N,N'-Diacetylhydrazine (R08250, EC 2.3.1.5). Catalysed by arylamine N-acetyltransferase: M943_18330.
* Hydrazine => Acetylhydrazine. Acetyl-CoA + Hydrazine <=> CoA + Acetylhydrazine (R11902, EC 2.3.1.5). Catalysed by arylamine N-acetyltransferase: M943_18330.
* Isoniazid (JP19/USP/INN) => Isonicotinoyl radical. Isoniazid + Hydrogen peroxide <=> Isonicotinoyl radical + Diimine + 2 H2O (R11906, EC 1.11.1.21). Catalysed by catalase-peroxidase: M943_09920.

Name of this pathway: Drug metabolism - other enzymes - Mycobacterium tuberculosis EAI5
KEGG pathway mtx00983
Class: Metabolism > Xenobiotics biodegradation and metabolism
